Transport, extracellular in Leishmania major strain Friedlin
Subsystem of iAC560 (opencobra/m_model_collection), a genome-scale metabolic model of Leishmania major strain Friedlin. It holds 22 reactions and 6 genes.
The model file names no subsystems; reactions are grouped by the subsystem or pathway that their identifiers have in BiGG, VMH, KEGG or MetaCyc, so a group may be only a fragment of its pathway.

reaction | equation | compartment | EC | gene rule | PMID
L-aspartate transport in via proton symport | L Aspartate [extracellular_space] + H [extracellular_space] <=> H [cytosol] + L Aspartate [cytosol] | several | - | LmjF14.0320 [LmjF14_DOT_0320] or LmjF22.0230 [LmjF22_DOT_0230] or LmjF11.0520 [LmjF11_DOT_0520] or LmjF27.0670 [LmjF27_DOT_0670] | -
ATPase, cytosolic | H2O [cytosol] + ATP [cytosol] => Phosphate [cytosol] + ADP [cytosol] + H [extracellular_space] | several | 3.6.1.15, 3.6.1.3, 3.6.1.5 | LmjF18.1510 [LmjF18_DOT_1510] or LmjF18.1520 [LmjF18_DOT_1520] | -
Biotin uptake | H [extracellular_space] + Biotin [extracellular_space] <=> Biotin [cytosol] + H [cytosol] | several | - | - | -
chsterol transport | Cholesterol [extracellular_space] <=> Cholesterol [cytosol] | several | - | - | -
CO2 transport out via diffusion | CO2 [extracellular_space] <=> CO2 [cytosol] | several | - | - | -
Deoxyribose transport via ABC system | H2O [cytosol] + ATP [cytosol] + Deoxyribose [extracellular_space] => Deoxyribose [cytosol] + H [cytosol] + ADP [cytosol] + Phosphate [cytosol] | several | - | - | -
ergosterol reversible transport | Ergosterol [extracellular_space] <=> Ergosterol [cytosol] | several | - | - | -
L-glutamine transport in via proton symport | H [extracellular_space] + L Glutamine [extracellular_space] <=> H [cytosol] + L Glutamine [cytosol] | several | - | LmjF14.0320 [LmjF14_DOT_0320] or LmjF22.0230 [LmjF22_DOT_0230] or LmjF11.0520 [LmjF11_DOT_0520] or LmjF27.0670 [LmjF27_DOT_0670] | -
L-glutamate transport in/out via proton symporter | H [extracellular_space] + L Glutamate [extracellular_space] <=> L Glutamate [cytosol] + H [cytosol] | several | - | LmjF14.0320 [LmjF14_DOT_0320] or LmjF22.0230 [LmjF22_DOT_0230] or LmjF11.0520 [LmjF11_DOT_0520] or LmjF27.0670 [LmjF27_DOT_0670] | -
guanine transport in via proton symport | H [extracellular_space] + Guanine [extracellular_space] => Guanine [cytosol] + H [cytosol] | several | - | - | -
Hydrogen sulfide transport | Hydrogen sulfide [extracellular_space] <=> Hydrogen sulfide [cytosol] | several | - | - | -
hypoxanthine transport in via proton symport | Hypoxanthine [extracellular_space] + H [extracellular_space] => Hypoxanthine [cytosol] + H [cytosol] | several | - | - | -
D-mannose transport in via proton symport | D Mannose [extracellular_space] + H [extracellular_space] => H [cytosol] + D Mannose [cytosol] | several | - | - | -
Nicotinic acid uptake | Nicotinate [extracellular_space] <=> Nicotinate [cytosol] | several | - | - | -
nh3 transport, extracellular | Ammonia [cytosol] <=> Ammonia [extracellular_space] | several | - | - | -
O2 transport in via diffusion | O2 [extracellular_space] <=> O2 [cytosol] | several | - | - | -
Pantothenate reversible transport via proton symport | R Pantothenate [extracellular_space] + H [extracellular_space] <=> R Pantothenate [cytosol] + H [cytosol] | several | - | - | -
pyruvate reversible transport via proton symport | H [extracellular_space] + Pyruvate [extracellular_space] <=> Pyruvate [cytosol] + H [cytosol] | several | - | - | -
ribose transport in via proton symporter | H [extracellular_space] + D Ribose [extracellular_space] => D Ribose [cytosol] + H [cytosol] | several | - | - | -
thymine reversible transport via proton antiport | Thymine [cytosol] + H [extracellular_space] <=> H [cytosol] + Thymine [extracellular_space] | several | - | - | -
Urea transport via facilitate diffusion | Urea [extracellular_space] <=> Urea [cytosol] | several | - | - | -
zymosterol reversible transport | Zymosterol [extracellular_space] <=> Zymosterol [cytosol] | several | - | - | -